One subsystem of Nostoc-punctiforme (paromita98/RECONSTRUCTION-OF-GENOME-SCALE-METABOLIC-MODEL), a genome-scale metabolic model of Nostoc punctiforme: 15 reactions and 5 genes.

1. ATP:alpha-D-glucose-1-phosphate adenylyltransferase, EC 2.7.7.27
   ATP + Glucose-1-phosphate <=> PPi + ADPglucose  (cytosol)
   Genes: NC_010628_1_7528732_7527446
   KEGG R00948; MetaNetX MNXR100243

2. glycogen synthase (ADPGlc), EC 2.4.1.21
   ADPglucose + glycogen(n-1) => ADP + Glycogen  (cytosol)
   Genes: NC_010628_1_4795238_4796545

3. 1,4-alpha-glucan branching enzyme, EC 2.4.1.18
   Amylose <=> Glycogen  (cytosol)
   Genes: NC_010628_1_216884_214650

4. alpha-D-Glucose 1-phosphate 1,6-phosphomutase, EC 5.4.2.2, 2.7.5.1
   Glucose-1-phosphate <=> D-glucose-6-phosphate  (cytosol)
   KEGG R08639; MetaNetX MNXR102548

5. D-glucose-6-phosphate aldose-ketose-isomerase, EC 5.3.1.9
   D-glucose-6-phosphate <=> D-fructose-6-phosphate  (cytosol)
   Genes: NC_010628_1_4940007_4941527
   KEGG R00771; MetaNetX MNXR106678

6. beta-D-Glucose 6-phosphate ketol-isomerase, EC 5.3.1.9
   beta-D-Glucose 6-phosphate <=> D-fructose-6-phosphate  (cytosol)
   Genes: NC_010628_1_4940007_4941527

7. alpha-D-Glucose 6-phosphate ketol-isomerase, EC 5.3.1.9
   D-glucose-6-phosphate <=> beta-D-Glucose 6-phosphate  (cytosol)
   Genes: NC_010628_1_4940007_4941527

8. alpha-D-glucose 1,6-phosphomutase, EC 5.4.2.2, 2.7.5.1
   Glucose-1-phosphate <=> beta-D-Glucose 6-phosphate  (cytosol)

9. D-Ribose 1,5-phosphomutase, EC 5.4.2.2, 2.7.5.1
   Ribose 1-phosphate <=> ribose-5-phosphate  (cytosol)
   MetaNetX MNXR106810

10. alpha-D-Hexose 1-phosphate 1,6-phosphomutase, EC 5.4.2.2, 2.7.5.1
   alpha-D-Hexose 1-phosphate <=> alpha-D-Hexose 6-phosphate  (cytosol)
   KEGG R03319; MetaNetX MNXR108091

11. 1,4-alpha-glucan branching enzyme (glycogen -> bglycogen), EC 2.4.1.18
   branching glycogen => Glycogen  (cytosol)
   Genes: NC_010628_1_216884_214650

12. D-Ribose 1,5-phosphomutase, EC 5.4.2.2, 2.7.5.1
   Ribose 1-phosphate <=> alpha-D-Ribose 5-phosphate  (cytosol)

13. alpha-D-Glucose 6-phosphate ketol-isomerase, EC 5.3.1.9
   6-O-phosphonato-alpha-D-glucopyranose <=> 6-O-phosphonato-beta-D-fructofuranose  (cytosol)
   Genes: NC_010628_1_4940007_4941527

14. rxn90051_c0, EC 2.4.1.21
   H2O + 4 ATP + 4 Glucose-1-phosphate => 4 PPi + 4 ADP + glycogen(n-1)  (cytosol)
   Genes: NC_010628_1_4795238_4796545

15. debranching enzyme, glycogen α-1,6-glucanohydrolase, EC 3.2.1.68
   H2O + Glycogen => Maltose + Amylotriose  (extracellular space)
   Genes: NC_010628_1_5842464_5840389

Subsystem: starch biosynthesis